Glutamate metabolism in Saccharomyces cerevisiae S288C
Subsystem of iND750_with_groups (cnapy-org/metabolic-pathway-maps), a genome-scale metabolic model of Saccharomyces cerevisiae S288C. It holds 14 reactions and 15 genes.

reaction | equation | compartment | EC | gene rule | PMID
PYR5CDm: D1 pyrroline 5 carboxylate dehydrogenase  mitochondrial | L-Glutamate 5-semialdehyde + H2O + Nicotinamide adenine dinucleotide phosphate => Nicotinamide adenine dinucleotide phosphate - reduced + L-Glutamate + 2 H+ | mitochondria | 1.5.1.12 | PUT2 [YHR037W] | -
CSNATp: Carnitine O acetyltransferase  reverse direction  peroxisomal | L-Carnitine + Acetyl-CoA => O Acetylcarnitine + Coenzyme A | peroxisome/glyoxysome | 2.3.1.7 | CAT2 [YML042W] | -
P5CDm: 1 pyrroline 5 carboxylate dehydrogenase  mitochondrial | Nicotinamide adenine dinucleotide + 2 H2O + 1-Pyrroline-5-carboxylate => Nicotinamide adenine dinucleotide - reduced + H+ + L-Glutamate | mitochondria | 1.2.1.88, 1.5.1.12 | - | -
PGAMT: Phosphoglucosamine mutase | D-Glucosamine 1-phosphate <=> D-Glucosamine 6-phosphate | cytosol | 5.4.2.10 | PCM1 [YEL058W] | -
ACGAM6PS: N acetylglucosamine 6 phosphate synthase | Acetyl-CoA + D-Glucosamine 6-phosphate <=> H+ + N-Acetyl-D-glucosamine 6-phosphate + Coenzyme A | cytosol | 2.3.1.4 | GNA1 [YFL017C] | -
ACGAMPM: Phosphoacetylglucosamine mutase | N-Acetyl-D-glucosamine 6-phosphate <=> N-Acetyl-D-glucosamine 1-phosphate | cytosol | 5.4.2.3 | PCM1 [YEL058W] | -
UDPACGLP: UDP N acetylglucosamine diphosphorylase | UTP + H+ + N-Acetyl-D-glucosamine 1-phosphate <=> Diphosphate + UDP-N-acetyl-D-galactosamine | cytosol | 2.7.7.23 | QRI1 [YDL103C] | -
CHTNS: Chitin synthase | UDP-N-acetyl-D-galactosamine => UDP + Chitin monomer + H+ | cytosol | - | CHS3 [YBR023C] or CHS1 [YNL192W] or CHS2 [YBR038W] | -
GLUDC: Glutamate Decarboxylase | L-Glutamate + H+ => 4-Aminobutanoate + CO2 | cytosol | 4.1.1.15 | GAD1 [YMR250W] | -
ABTA: 4-aminobutyrate transaminase | 4-Aminobutanoate + 2-Oxoglutarate => L-Glutamate + Succinic semialdehyde | cytosol | 2.6.1.19 | UGA1 [YGR019W] | -
GLUDy: Glutamate dehydrogenase (NADP) | L-Glutamate + Nicotinamide adenine dinucleotide phosphate + H2O <=> Nicotinamide adenine dinucleotide phosphate - reduced + Ammonium + 2-Oxoglutarate + H+ | cytosol | 1.4.1.13, 1.4.1.3, 1.4.1.4 | GDH3 [YAL062W] or GDH1 [YOR375C] | -
GLUSx: Glutamate synthase  NADH2 | L-Glutamine + 2-Oxoglutarate + H+ + Nicotinamide adenine dinucleotide - reduced => 2 L-Glutamate + Nicotinamide adenine dinucleotide | cytosol | 1.4.1.14 | GLT1 [YDL171C] | -
GLUDxi: Glutamate dehydrogenase  NAD | L-Glutamate + H2O + Nicotinamide adenine dinucleotide => Ammonium + 2-Oxoglutarate + H+ + Nicotinamide adenine dinucleotide - reduced | cytosol | 1.4.1.2, 1.4.1.3, 1.4.1.4 | GDH2 [YDL215C] | -
SSALy: Succinate-semialdehyde dehydrogenase (NADP) | Succinic semialdehyde + Nicotinamide adenine dinucleotide phosphate + H2O => Nicotinamide adenine dinucleotide phosphate - reduced + Succinate + 2 H+ | cytosol | 1.2.1.16, 1.2.1.79 | UGA2 [YBR006W] | -